AGORA2 Citrobacter freundii str ballerup 7851 39: Cholesterol metabolism
Organism: Citrobacter freundii str ballerup 7851 39
4 reactions and 5 genes.

1. Dimethylallyltranstransferase, EC 2.5.1.1
   Dimethylallyl diphosphate + Isopentenyl diphosphate => Geranyl diphosphate + Diphosphate  (cytosol)
   Genes: (CFB_RS00890 or WP_016152039.1) and unknown gene and (CFB_RS16440 or WP_019077785.1) and unknown gene
   Rhea 22411; KEGG R01658; MetaNetX MNXR97512

2. Geranyltranstransferase, EC 2.5.1.10
   Geranyl diphosphate + Isopentenyl diphosphate => Farnesyl diphosphate + Diphosphate  (cytosol)
   Genes: ((WP_019077785.1 or CFB_RS16440) and unknown gene and (CFB_RS00890 or WP_016152039.1) and unknown gene) or (WP_016152039.1 or CFB_RS00890)
   Rhea 19364; KEGG R02003; MetaNetX MNXR99634

3. Farnesyltranstransferase, EC 2.5.1.29
   Farnesyl diphosphate + Isopentenyl diphosphate => 2-trans,6-trans,10-trans-geranylgeranyl diphosphate(3-) + Diphosphate  (cytosol)
   Genes: WP_019077785.1 or CFB_RS16440
   MetaNetX MNXR55435

4. Farnesyltranstransferase (Trans, Trans, Cis-Geranylgeranyl Diphosphate-Generating), EC 2.5.1.-
   Farnesyl diphosphate + Isopentenyl diphosphate => Diphosphate + trans,trans,cis-Geranylgeranyl diphosphate  (cytosol)
   Genes: CFB_RS23350
   MetaNetX MNXR99666